One subsystem of 207340.11 (emmamglass/ProbioticsAndWomensHealth), a genome-scale metabolic model of Roseomonas mucosa: 3 reactions and 3 genes.
The model file names no subsystems; reactions are grouped by the subsystem or pathway that their identifiers have in BiGG, VMH, KEGG or MetaCyc, so a group may be only a fragment of its pathway.
Gene identifiers with a prefix, such as srn:A4G23_05119, appear to be sequence matches in KEGG and can belong to other species.

reaction | equation | compartment | EC | gene rule | PMID
2'''-N-acetyl-6'''-deamino-6'''-hydroxyneomycin C acetylhydrolase | 2'''-N-Acetyl-6'''-deamino-6'''-hydroxyneomycin C + H2O ⇌ 6'''-Deamino-6'''-hydroxyneomycin C + Acetate | cytosol | 3.5.1.-, 3.5.1.113 | srn:A4G23_05119 | -
2'-N-acetylparomamine acetylhydrolase | 2'-N-Acetylparomamine + H2O ⇌ Paromamine + Acetate | cytosol | 3.5.1.-, 3.5.1.112 | srn:A4G23_05119 | -
FMN reductase | NADPH + FMN + H+ ⇌ NADP + FMNH2 | cytosol | 1.5.1.-, 1.5.1.29, 1.5.1.38 | ana:alr4777 or pste:PSTEL_02295 | -

Subsystem: Butirosin and neomycin biosynthesis